L-phenylalanine biosynthesis III (cytosolic, plants) in Limosilactobacillus reuteri
Subsystem of I49 (AGStecher/OMM12-Resource), a genome-scale metabolic model of Limosilactobacillus reuteri. It holds 4 reactions and 5 genes.

- Oxaloacetate + Pretyrosine <-> L-Aspartate + Prephenate in the cytosol. L-arogenate:2-oxoglutarate aminotransferase (EC 2.6.1.57), encoded by QQR14494_1 or QQR14978_1 or QQR15257_1. KEGG R01731; MetaNetX MNXR107146.
- 2-Oxoglutarate + L-Phenylalanine <-> L-Glutamate + Phenylpyruvate in the cytosol. L-Phenylalanine:2-oxoglutarate aminotransferase (EC 2.6.1.57), encoded by QQR14494_1 or QQR14873_1 or QQR14978_1 or QQR15257_1 or QQR15534_1. MetaNetX MNXR102631.
- 2-Oxoglutarate + L-Tyrosine <-> L-Glutamate + p-hydroxyphenylpyruvate in the cytosol. L-Tyrosine:2-oxoglutarate aminotransferase (EC 2.6.1.57), encoded by QQR14494_1 or QQR14873_1 or QQR14978_1 or QQR15257_1 or QQR15534_1. KEGG R00734; MetaNetX MNXR105000.
- L-Glutamate + 4-methylthio 2-oxobutyrate <-> 2-Oxoglutarate + L-Methionine in the cytosol. 2-keto-4-methylthiobutyrate transamination (EC 2.6.1.57), encoded by QQR15257_1. KEGG R07396; MetaNetX MNXR95923.